Path2Models BMID000000141443: Glycerolipid metabolism
Organism: Neisseria meningitidis serogroup C / serotype 2a (strain ATCC 700532 / FAM18)
5 reactions and 10 genes.
The model assigns no subsystems; reactions are grouped by the KEGG pathway of their KEGG reaction, so a group may be only a fragment of its pathway. Arrows are two-way because the pipeline did not curate directions.

1. ATP:(R)-glycerate 3-phosphotransferase, EC 2.7.1.31
   H(+) + 3-phospho-D-glycerate + ADP <-> D-glycerate + ATP  (intracellular)
   Genes: NMC1199
   KEGG R01514

2. acyl-CoA:1-acyl-sn-glycerol-3-phosphate 2-O-acyltransferase, EC 2.3.1.51
   a 1,2-diacylglycerol-3-phosphate + CoA <-> 1-acyl-sn-glycerol 3-phosphate + acyl-CoA  (intracellular)
   Genes: NMC1231 or NMC2015 or MetaCyc_GJDX_1172_MONOMER or MetaCyc_GJDX_1912_MONOMER
   KEGG R02241

3. acyl-CoA:sn-glycerol-3-phosphate 1-O-acyltransferase, EC 2.3.1.15
   CoA + 1-acyl-sn-glycerol 3-phosphate <-> acyl-CoA + sn-glycerol 3-phosphate(2-)  (intracellular)
   Genes: NMC0310 or NMC1026 or MetaCyc_GJDX_309_MONOMER
   KEGG R00851

4. ATP:1,2-diacylglycerol 3-phosphotransferase, EC 2.7.1.107
   H(+) + a 1,2-diacylglycerol-3-phosphate + ADP <-> ATP + 1,2-diacyl-sn-glycerol  (intracellular)
   Genes: NMC1475 or MetaCyc_GJDX_1391_MONOMER
   KEGG R02240

5. 1,2-diacyl-sn-glycerol 3-phosphate phosphohydrolase, EC 3.1.3.4, 3.1.3.81
   1,2-diacyl-sn-glycerol + phosphate <-> a 1,2-diacylglycerol-3-phosphate + H2O  (intracellular)
   Genes: NMC1475
   KEGG R02239

Genes: NMC1199, NMC1231, NMC2015, MetaCyc_GJDX_1172_MONOMER, MetaCyc_GJDX_1912_MONOMER, NMC0310, NMC1026, MetaCyc_GJDX_309_MONOMER, NMC1475, MetaCyc_GJDX_1391_MONOMER